One subsystem of EMBL GEMs Phascolarctobacterium succinatutens YIT 12067, a genome-scale metabolic model of Phascolarctobacterium succinatutens YIT 12067: 5 reactions and 2 genes.
The model file names no subsystems; reactions are grouped by the subsystem or pathway that their identifiers have in BiGG, VMH, KEGG or MetaCyc, so a group may be only a fragment of its pathway.

1. Acetyl CoA C acyltransferase  decanoyl CoA, EC 2.3.1.16
   Acetyl-CoA + Decanoyl CoA ⇌ 3-Oxododecanoyl-CoA + Coenzyme A  (cytosol)
   Genes: WP_009146194.1

2. Acetyl CoA C acyltransferase  dodecanoyl CoA
   Acetyl-CoA + Dodecanoyl CoA n C120CoA ⇌ 3-Oxotetradecanoyl-CoA + Coenzyme A  (cytosol)
   Genes: WP_009146194.1

3. Acyl CoA dehydrogenase  2 methylbutnoyl CoA, EC 1.3.99.2
   O2 + 2 2-Methylbutanoyl-CoA → 2 H2O + 2 Trans-2-Methylbut-2-enoyl-CoA  (cytosol)
   Genes: M5E81_RS03540 [WP_040564471_1]

4. Acyl CoA dehydrogenase  decanoyl CoA, EC 1.1.1, 1.3.99.3
   Nicotinamide adenine dinucleotide + Decanoyl CoA ⇌ Trans-Dec-2-enoyl-CoA + H+ + Nicotinamide adenine dinucleotide - reduced  (cytosol)
   Genes: M5E81_RS03540 [WP_040564471_1]

5. Acyl CoA dehydrogenase  dodecanoyl CoA
   Nicotinamide adenine dinucleotide + Dodecanoyl CoA n C120CoA ⇌ H+ + Nicotinamide adenine dinucleotide - reduced + Trans Dodec 2 enoyl CoA  (cytosol)
   Genes: M5E81_RS03540 [WP_040564471_1]

Subsystem: Lipids